One subsystem of AGORA2 Comamonas testosteroni KF 1, a genome-scale metabolic model of Comamonas testosteroni KF 1, version 2.01: 17 reactions and 19 genes.

1. Methyltransferase, EC 2.1.1.-
   5 Methyltetrahydropteroyltri L glutamate + S-Adenosyl-L-homocysteine + H+ <-> S-Adenosyl-L-methionine + Tetrahydropteroyltri L glutamate  (cytosol)
   Genes: CTESDRAFT_RS18660

2. Adenosylhomocysteinase, EC 3.3.1.1
   S-Adenosyl-L-homocysteine + H2O <-> Adenosine + L-homocysteine  (cytosol)
   Genes: CTESDRAFT_RS22705

3. O-Acetyl-L-homoserine acetate-lyase, EC 2.5.1.49
   O-Acetyl-L-homoserine + Reduced thioredoxin + thiosulfate(2-) <-> Acetate + H+ + L-homocysteine + Sulfite + Oxidized thioredoxin  (cytosol)
   Genes: CTESDRAFT_RS07000 or CTESDRAFT_RS17840 or CTESDRAFT_RS15635

4. cysteine synthase (Thiosulfate), EC 2.5.1.47
   O-Acetyl-L-serine + Reduced thioredoxin + thiosulfate(2-) <-> Acetate + L-cysteine + H+ + Sulfite + Oxidized thioredoxin  (cytosol)
   Genes: CTESDRAFT_RS02180

5. Cysteine Desulfhydrase, EC 4.4.1.1
   L-cysteine + H2O -> Hydrogen sulfide + Ammonium + Pyruvate  (cytosol)
   Genes: CTESDRAFT_RS17045 or CTESDRAFT_RS17035 or CTESDRAFT_RS08285

6. O-acetylhomoserine (thiol)-lyase, EC 2.5.1.49
   O-Acetyl-L-homoserine + Hydrogen sulfide -> Acetate + H+ + L-homocysteine  (cytosol)
   Genes: CTESDRAFT_RS17840 or CTESDRAFT_RS07000 or CTESDRAFT_RS15635

7. 5-MethyltetrahydrofolateL-homocysteine S-methyltransferase, EC 2.1.1.13
   5-Methyltetrahydrofolate + L-homocysteine <-> H+ + L-methionine + 5,6,7,8-Tetrahydrofolate  (cytosol)
   Genes: CTESDRAFT_RS24665 or CTESDRAFT_RS24910

8. Methionine Adenosyltransferase, EC 2.5.1.6
   ATP + H2O + L-methionine -> S-Adenosyl-L-methionine + phosphate + Diphosphate  (cytosol)
   Genes: CTESDRAFT_RS22055

9. L-methionine-S-oxide reductase, reversible, EC 1.8.4.13, 1.8.4.14
   L-Methionine Sulfoxide + Reduced thioredoxin <-> H2O + L-methionine + Oxidized thioredoxin  (cytosol)
   Genes: CTESDRAFT_RS09635 or CTESDRAFT_RS12300

10. 5 methyltetrahydropteroyltriglutamate homocysteine S methyltransferase, EC 2.1.1.14
   5 Methyltetrahydropteroyltri L glutamate + L-homocysteine -> L-methionine + Tetrahydropteroyltri L glutamate  (cytosol)
   Genes: CTESDRAFT_RS18660

11. cysteine synthase, EC 2.5.1.47
   O-Acetyl-L-serine + Hydrogen sulfide -> Acetate + L-cysteine + H+  (cytosol)
   Genes: CTESDRAFT_RS02180 or CTESDRAFT_RS05325

12. O-succinylhomoserine lyase (H2S), irreversible, EC 4.2.99.9
   Hydrogen sulfide + O-Succinyl-L-homoserine -> H+ + L-homocysteine + Succinate  (cytosol)
   Genes: CTESDRAFT_RS07000 or CTESDRAFT_RS17840 or CTESDRAFT_RS15635

13. S-adenosylhomocysteine nucleosidase reversible, EC 3.2.2.9
   S-Adenosyl-L-homocysteine + H2O <-> Adenine + S-Ribosyl-L-homocysteine  (cytosol)
   Genes: CTESDRAFT_RS26435 and CTESDRAFT_RS26435

14. cystathionine b-lyase, EC 4.4.1.8
   L-cystathionine + H2O -> L-homocysteine + Ammonium + Pyruvate  (cytosol)
   Genes: CTESDRAFT_RS17045 or CTESDRAFT_RS17035 or CTESDRAFT_RS08285

15. homoserine O-trans-acetylase, EC 2.3.1.31
   Acetyl-CoA + L-homoserine <-> O-Acetyl-L-homoserine + CoA  (cytosol)
   Genes: CTESDRAFT_RS25915

16. RE3009C
   Phosphoadenosine phosphosulfate + Reduced thioredoxin -> 2 H+ + adenosine 3,5-bismonophosphate(4-) + Sulfite + Oxidized thioredoxin  (cytosol)
   Genes: CTESDRAFT_RS07420 and unknown gene

17. Serine acetyltransferase (EC 2.3.1.30)
   Acetyl-CoA + L-serine -> O-Acetyl-L-serine + CoA  (cytosol)
   Genes: CTESDRAFT_RS05690

Genes: CTESDRAFT_RS18660, CTESDRAFT_RS22705, CTESDRAFT_RS26435, CTESDRAFT_RS17840, CTESDRAFT_RS07000, CTESDRAFT_RS15635, CTESDRAFT_RS17045, CTESDRAFT_RS17035, CTESDRAFT_RS08285, CTESDRAFT_RS02180, CTESDRAFT_RS05325, CTESDRAFT_RS25915, CTESDRAFT_RS22055, CTESDRAFT_RS09635, CTESDRAFT_RS12300, CTESDRAFT_RS24665, CTESDRAFT_RS24910, CTESDRAFT_RS07420, CTESDRAFT_RS05690

Subsystem: Methionine and cysteine metabolism